A KEGG organism pathway
Organism: Salmonella enterica subsp. enterica serovar Paratyphi B (Prokaryotes > Bacteria > Enterobacteria > Salmonella)
Derived from the reference map by orthology, which does not show that the pathway is active here.

[Reaction sequence 1]
Step 1: 3,4-Dihydroxyphenylacetate <=> 2-Hydroxy-5-carboxymethylmuconate semialdehyde. 3,4-Dihydroxyphenylacetate + Oxygen <=> 2-Hydroxy-5-carboxymethylmuconate semialdehyde (R03303, EC 1.13.11.15). Catalysed by 3,4-dihydroxyphenylacetate 2,3-dioxygenase: SPAB_02450.
Step 2: 2-Hydroxy-5-carboxymethylmuconate semialdehyde <=> 5-Carboxymethyl-2-hydroxymuconate. 2-Hydroxy-5-carboxymethylmuconate semialdehyde + NAD+ + H2O <=> 5-Carboxymethyl-2-hydroxymuconate + NADH + H+ (R04418, EC 1.2.1.60). Catalysed by 5-carboxymethyl-2-hydroxymuconic-semialdehyde dehydrogenase: SPAB_02451.
Step 3: 5-Carboxymethyl-2-hydroxymuconate <=> 5-Carboxy-2-oxohept-3-enedioate (R04379, EC 5.3.3.10). Catalysed by 5-carboxymethyl-2-hydroxymuconate isomerase: SPAB_02449.
Step 4: 5-Carboxy-2-oxohept-3-enedioate => 2-Hydroxyhepta-2,4-dienedioate. 5-Carboxy-2-oxohept-3-enedioate <=> 2-Hydroxyhepta-2,4-dienedioate + CO2 (R04380, EC 4.1.1.68). Catalysed by 5-oxopent-3-ene-1,2,5-tricarboxylate decarboxylase / 2-hydroxyhepta-2,4-diene-1,7-dioate isomerase: SPAB_02452.
Step 5: 2-Hydroxyhepta-2,4-dienedioate <=> 2-Oxohept-3-enedioate. 2-Oxohept-3-enedioate <=> 2-Hydroxyhepta-2,4-dienedioate (R04134, EC 5.3.3.-). Catalysed by 5-oxopent-3-ene-1,2,5-tricarboxylate decarboxylase / 2-hydroxyhepta-2,4-diene-1,7-dioate isomerase: SPAB_02452.

[Further reactions]
L-Tyrosine <=> 3-(4-Hydroxyphenyl)pyruvate. L-Tyrosine + 2-Oxoglutarate <=> 3-(4-Hydroxyphenyl)pyruvate + L-Glutamate (R00734, EC 2.6.1.1, 2.6.1.57, 2.6.1.9). Catalysed by aspartate aminotransferase: SPAB_02515; histidinol-phosphate aminotransferase: SPAB_00960; aromatic-amino-acid transaminase: SPAB_05233.
4-Maleylacetoacetate <=> 4-Fumarylacetoacetate (R03181, EC 5.2.1.2). Catalysed by maleylacetoacetate isomerase: SPAB_00840.
3,4-Dihydroxyphenylacetaldehyde => 3,4-Dihydroxyphenylacetate. 3,4-Dihydroxyphenylacetaldehyde + NAD+ + H2O <=> 3,4-Dihydroxyphenylacetate + NADH + H+ (R03300, EC 1.2.1.39). Catalysed by phenylacetaldehyde dehydrogenase: SPAB_03902.
4-Hydroxyphenylacetaldehyde <=> 4-Hydroxyphenylacetate. 4-Hydroxyphenylacetaldehyde + NAD+ + H2O <=> 4-Hydroxyphenylacetate + NADH + H+ (R02695, EC 1.2.1.39). Catalysed by phenylacetaldehyde dehydrogenase: SPAB_03902.
2,5-Dihydroxybenzoate => Maleylpyruvate. 2,5-Dihydroxybenzoate + Oxygen <=> Maleylpyruvate (R02656, EC 1.13.11.4). Catalysed by gentisate 1,2-dioxygenase: SPAB_00838.
3-Fumarylpyruvate => Pyruvate + Fumarate. 3-Fumarylpyruvate + H2O <=> Fumarate + Pyruvate (R01085, EC 3.7.1.20). Catalysed by fumarylpyruvate hydrolase: SPAB_00839.
4-Hydroxyphenylacetate => 3,4-Dihydroxyphenylacetate. 4-Hydroxyphenylacetate + Oxygen + NADH + H+ <=> 3,4-Dihydroxyphenylacetate + NAD+ + H2O (R02698, EC 1.14.14.9). Catalysed by 4-hydroxyphenylacetate 3-monooxygenase: SPAB_02454; flavin reductase (NADH): SPAB_02455.
2-Hydroxyhepta-2,4-dienedioate => 2,4-Dihydroxyhept-2-enedioate. 2-Hydroxyhepta-2,4-dienedioate + H2O <=> 2,4-Dihydroxyhept-2-enedioate (R06897, EC 4.2.1.-). Catalysed by 2-oxo-hept-3-ene-1,7-dioate hydratase: SPAB_02447.
2,4-Dihydroxyhept-2-enedioate => Succinate semialdehyde. Succinate semialdehyde + Pyruvate <=> 2,4-Dihydroxyhept-2-enedioate (R01647, EC 4.1.2.52). Catalysed by 4-hydroxy-2-oxoheptanedioate aldolase: SPAB_02446.
Succinate semialdehyde => Succinate. Succinate semialdehyde + NAD+ + H2O <=> Succinate + NADH + H+ (R00713, EC 1.2.1.16). Catalysed by succinate-semialdehyde dehydrogenase / glutarate-semialdehyde dehydrogenase: SPAB_03467, SPAB_05689.
Succinate semialdehyde => Succinate. Succinate semialdehyde + NADP+ + H2O <=> Succinate + NADPH + H+ (R00714, EC 1.2.1.16, 1.2.1.79). Catalysed by succinate-semialdehyde dehydrogenase / glutarate-semialdehyde dehydrogenase: SPAB_03467, SPAB_05689.
2-Oxohept-3-enedioate => 2,4-Dihydroxyhept-2-enedioate. 2-Oxohept-3-enedioate + H2O <=> 2,4-Dihydroxyhept-2-enedioate (R04132, EC 4.2.1.-). Catalysed by 2-oxo-hept-3-ene-1,7-dioate hydratase: SPAB_02447.
3-Hydroxyphenylacetate => 3,4-Dihydroxyphenylacetate. 3-Hydroxyphenylacetate + Oxygen + NADH + H+ <=> 3,4-Dihydroxyphenylacetate + NAD+ + H2O (R03299, EC 1.14.14.9). Catalysed by 4-hydroxyphenylacetate 3-monooxygenase: SPAB_02454; flavin reductase (NADH): SPAB_02455.
3,4-Dihydroxyphenylethyleneglycol <=> 3,4-Dihydroxymandelaldehyde. 3,4-Dihydroxyphenylethyleneglycol + NAD+ <=> 3,4-Dihydroxymandelaldehyde + NADH + H+ (R04880, EC 1.1.1.1). Catalysed by alcohol dehydrogenase: SPAB_05010; S-(hydroxymethyl)glutathione dehydrogenase / alcohol dehydrogenase: SPAB_01652; acetaldehyde dehydrogenase / alcohol dehydrogenase: SPAB_01493, SPAB_02687; alcohol dehydrogenase, propanol-preferring: SPAB_01731.

The pathway described above: Tyrosine metabolism - Salmonella enterica subsp. enterica serovar Paratyphi B
KEGG pathway spq00350
Class: Metabolism > Amino acid metabolism

[Modules complete in this genome]
Homoprotocatechuate degradation, homoprotocatechuate => 2-oxohept-3-enedioate (M00533)
